Pathway: Carbon metabolism - Wolbachia endosymbiont of Drosophila aff. chauvacae BK-2020
KEGG pathway wedc01200
Organism: Wolbachia endosymbiont of Drosophila aff. chauvacae BK-2020 (Prokaryotes > Bacteria > Alphaproteobacteria > Wolbachia)
Projected from a reference pathway through KEGG orthologs, so not all of it need apply to this organism.
Class: Pathway map

Carbon metabolism is the most basic aspect of life. This map presents an overall view of central carbon metabolism, where the number of carbons is shown for each compound denoted by a circle, excluding a cofactor (CoA, CoM, THF, or THMPT) that is replaced by an asterisk. The map contains carbon utilization pathways of glycolysis (map00010), pentose phosphate pathway (map00030), and citrate cycle (map00020), and six known carbon fixation pathways (map00710 and map00720) as well as some pathways of methane metabolism (map00680). The six carbon fixation pathways are: (1) reductive pentose phosphate cycle (Calvin cycle) in plants and cyanobacteria that perform oxygenic photosynthesis, (2) reductive citrate cycle in photosynthetic green sulfur bacteria and some chemolithoautotrophs, (3) 3-hydroxypropionate bi-cycle in photosynthetic green nonsulfur bacteria, two variants of 4-hydroxybutyrate pathways in Crenarchaeota called (4) hydroxypropionate-hydroxybutyrate cycle and (5) dicarboxylate-hydroxybutyrate cycle, and (6) reductive acetyl-CoA pathway in methanogenic bacteria.

## Citrate cycle (TCA cycle, Krebs cycle) (module M00009, complete in this genome)
1) Acetyl-CoA + Oxaloacetate <=> Citrate. Citrate + CoA <=> Acetyl-CoA + H2O + Oxaloacetate (R00351, EC 2.3.3.1). Catalysed by citrate synthase: R0F62_01670.
2) Citrate => Isocitrate. Citrate <=> cis-Aconitate + H2O (R01325, EC 4.2.1.3). Catalysed by aconitate hydratase: acnA (R0F62_00335). Then: Isocitrate <=> cis-Aconitate + H2O (R01900, EC 4.2.1.3). Catalysed by aconitate hydratase: acnA. Alternatively: Citrate <=> Isocitrate (R01324, EC 4.2.1.3). Catalysed by aconitate hydratase: acnA.
3) Isocitrate => 2-Oxoglutarate. Isocitrate + NADP+ <=> Oxalosuccinate + NADPH + H+ (R01899, EC 1.1.1.42). Catalysed by isocitrate dehydrogenase: icd (R0F62_03490). Then: Oxalosuccinate <=> 2-Oxoglutarate + CO2 (R00268, EC 1.1.1.42). Catalysed by isocitrate dehydrogenase: icd. Alternatively: Isocitrate + NADP+ <=> 2-Oxoglutarate + CO2 + NADPH + H+ (R00267, EC 1.1.1.42). Catalysed by isocitrate dehydrogenase: icd.
4) 2-Oxoglutarate + Enzyme N6-(lipoyl)lysine => [Dihydrolipoyllysine-residue succinyltransferase] S-succinyldihydrolipoyllysine. 2-Oxoglutarate + Thiamin diphosphate <=> 3-Carboxy-1-hydroxypropyl-ThPP + CO2 (R00621, EC 1.2.4.2). Catalysed by 2-oxoglutarate dehydrogenase E1 component: R0F62_00880. Then: 3-Carboxy-1-hydroxypropyl-ThPP + Enzyme N6-(lipoyl)lysine <=> [Dihydrolipoyllysine-residue succinyltransferase] S-succinyldihydrolipoyllysine + Thiamin diphosphate (R03316, EC 1.2.4.2). Catalysed by 2-oxoglutarate dehydrogenase E1 component: R0F62_00880. Alternatively: 2-Oxoglutarate + Enzyme N6-(lipoyl)lysine <=> [Dihydrolipoyllysine-residue succinyltransferase] S-succinyldihydrolipoyllysine + CO2 (R01700, EC 1.2.4.2). Catalysed by 2-oxoglutarate dehydrogenase E1 component: R0F62_00880.
5) [Dihydrolipoyllysine-residue succinyltransferase] S-succinyldihydrolipoyllysine => Succinyl-CoA + Enzyme N6-(dihydrolipoyl)lysine. Succinyl-CoA + Enzyme N6-(dihydrolipoyl)lysine <=> CoA + [Dihydrolipoyllysine-residue succinyltransferase] S-succinyldihydrolipoyllysine (R02570, EC 2.3.1.61). Catalysed by 2-oxoglutarate dehydrogenase E2 component (dihydrolipoamide succinyltransferase): odhB (R0F62_05810).
6) Enzyme N6-(dihydrolipoyl)lysine => Enzyme N6-(lipoyl)lysine. Enzyme N6-(dihydrolipoyl)lysine + NAD+ <=> Enzyme N6-(lipoyl)lysine + NADH + H+ (R07618, EC 1.8.1.4). Catalysed by dihydrolipoyl dehydrogenase: lpdA (R0F62_03685), lpdA (R0F62_04490).
7) Succinyl-CoA <=> Succinate. ATP + Succinate + CoA <=> ADP + Orthophosphate + Succinyl-CoA (R00405, EC 6.2.1.5). Catalysed by succinyl-CoA synthetase alpha subunit: sucD (R0F62_01370); succinyl-CoA synthetase beta subunit: sucC (R0F62_01365).
8) Succinate <=> Fumarate. Quinone + Succinate <=> Hydroquinone + Fumarate (R02164, EC 1.3.5.1). Catalysed by succinate dehydrogenase flavoprotein subunit: sdhA (R0F62_05350); succinate dehydrogenase iron-sulfur subunit: R0F62_03805; succinate dehydrogenase cytochrome b subunit: sdhC (R0F62_01295); succinate dehydrogenase membrane anchor subunit: sdhD (R0F62_01290).
9) Fumarate <=> (S)-Malate. (S)-Malate <=> Fumarate + H2O (R01082, EC 4.2.1.2). Catalysed by fumarate hydratase, class II: fumC (R0F62_05610).
10) (S)-Malate <=> Oxaloacetate. (S)-Malate + NAD+ <=> Oxaloacetate + NADH + H+ (R00342, EC 1.1.1.37). Catalysed by malate dehydrogenase: mdh (R0F62_01820).

## CAM (Crassulacean acid metabolism), light (module M00169, complete in this genome)
1) (S)-Malate <=> Pyruvate + CO2. (S)-Malate + NADP+ <=> Pyruvate + CO2 + NADPH + H+ (R00216, EC 1.1.1.40). Catalysed by malate dehydrogenase (oxaloacetate-decarboxylating)(NADP+): R0F62_05590.
2) Pyruvate => Phosphoenolpyruvate. ATP + Pyruvate + Orthophosphate <=> AMP + Phosphoenolpyruvate + Diphosphate (R00206, EC 2.7.9.1). Catalysed by pyruvate, orthophosphate dikinase: ppdK (R0F62_04915).

## Reductive pentose phosphate cycle (Calvin cycle) (module M00165, partly present)
1) CO2 + D-Ribulose 1,5-bisphosphate => 3-Phospho-D-glycerate. Reaction R00024. No gene is listed for this step.
2) 3-Phospho-D-glycerate <=> 3-Phospho-D-glyceroyl phosphate. ATP + 3-Phospho-D-glycerate <=> ADP + 3-Phospho-D-glyceroyl phosphate (R01512, EC 2.7.2.3). Catalysed by phosphoglycerate kinase: R0F62_01580.
3) 3-Phospho-D-glyceroyl phosphate <=> D-Glyceraldehyde 3-phosphate. D-Glyceraldehyde 3-phosphate + Orthophosphate + NAD+ <=> 3-Phospho-D-glyceroyl phosphate + NADH + H+ (R01061, EC 1.2.1.12). Catalysed by glyceraldehyde 3-phosphate dehydrogenase (phosphorylating): R0F62_05405.
4) D-Glyceraldehyde 3-phosphate <=> Glycerone phosphate (R01015, EC 5.3.1.1). Catalysed by triosephosphate isomerase (TIM): R0F62_00390.
5) D-Glyceraldehyde 3-phosphate + Glycerone phosphate <=> D-Fructose 1,6-bisphosphate. D-Fructose 1,6-bisphosphate <=> Glycerone phosphate + D-Glyceraldehyde 3-phosphate (R01068, EC 4.1.2.13). Catalysed by fructose-bisphosphate aldolase, class I: R0F62_01225.
6) D-Fructose 1,6-bisphosphate => D-Fructose 6-phosphate. D-Fructose 1,6-bisphosphate + H2O <=> D-Fructose 6-phosphate + Orthophosphate (R00762, EC 3.1.3.11). Catalysed by fructose-1,6-bisphosphatase II: glpX (R0F62_04930).
7) D-Fructose 6-phosphate + D-Glyceraldehyde 3-phosphate <=> D-Erythrose 4-phosphate + D-Xylulose 5-phosphate (R01067, EC 2.2.1.1). Catalysed by transketolase: tkt (R0F62_04845).
8) D-Erythrose 4-phosphate + Glycerone phosphate => Sedoheptulose 1,7-bisphosphate. Sedoheptulose 1,7-bisphosphate <=> Glycerone phosphate + D-Erythrose 4-phosphate (R01829, EC 4.1.2.13). Catalysed by fructose-bisphosphate aldolase, class I: R0F62_01225.
9) From the product of step 7: D-Erythrose 4-phosphate + D-Fructose 6-phosphate <=> Sedoheptulose 7-phosphate + D-Glyceraldehyde 3-phosphate. Sedoheptulose 7-phosphate + D-Glyceraldehyde 3-phosphate <=> D-Erythrose 4-phosphate + D-Fructose 6-phosphate (R08575, EC 2.2.1.2). Catalysed by transaldolase: fsa (R0F62_05850).
10) From the product of step 8: Sedoheptulose 1,7-bisphosphate => Sedoheptulose 7-phosphate. Reaction R01845. No gene is listed for this step.
11) Sedoheptulose 7-phosphate + D-Glyceraldehyde 3-phosphate <=> D-Ribose 5-phosphate + D-Xylulose 5-phosphate (R01641, EC 2.2.1.1). Catalysed by transketolase: tkt.
12) D-Ribose 5-phosphate <=> D-Ribulose 5-phosphate. Reaction R01056. No gene is listed for this step.
13) From the product of step 11: D-Xylulose 5-phosphate <=> D-Ribulose 5-phosphate. D-Ribulose 5-phosphate <=> D-Xylulose 5-phosphate (R01529, EC 5.1.3.1). Catalysed by ribulose-phosphate 3-epimerase: rpe (R0F62_03880).
14) D-Ribulose 5-phosphate => D-Ribulose 1,5-bisphosphate. Reaction R01523. No gene is listed for this step.

## Glycolysis (Embden-Meyerhof pathway), glucose => pyruvate (module M00001, partly present)
1) alpha-D-Glucose => alpha-D-Glucose 6-phosphate. Reaction R01786 or R02189 or R09085. No gene is listed for this step.
2) alpha-D-Glucose 6-phosphate <=> D-Fructose 6-phosphate. Reaction R13199. No gene is listed for this step.
3) D-Fructose 6-phosphate => D-Fructose 1,6-bisphosphate. Reaction R00756 or R05805. No gene is listed for this step.
4) D-Fructose 1,6-bisphosphate <=> Glycerone phosphate + D-Glyceraldehyde 3-phosphate. Reaction R01068 (R0F62_01225), as in step 5 of module M00165.
5) Glycerone phosphate <=> D-Glyceraldehyde 3-phosphate. Reaction R01015 (R0F62_00390), as in step 4 of module M00165.
6) D-Glyceraldehyde 3-phosphate <=> 3-Phospho-D-glyceroyl phosphate. Reaction R01061 (R0F62_05405), as in step 3 of module M00165.
7) 3-Phospho-D-glyceroyl phosphate <=> 3-Phospho-D-glycerate. Reaction R01512 (R0F62_01580), as in step 2 of module M00165.
8) 3-Phospho-D-glycerate <=> 2-Phospho-D-glycerate. 2-Phospho-D-glycerate <=> 3-Phospho-D-glycerate (R01518, EC 5.4.2.12). Catalysed by 2,3-bisphosphoglycerate-independent phosphoglycerate mutase: gpmI (R0F62_03130).
9) 2-Phospho-D-glycerate <=> Phosphoenolpyruvate. 2-Phospho-D-glycerate <=> Phosphoenolpyruvate + H2O (R00658, EC 4.2.1.11). Catalysed by enolase 1/2/3: eno (R0F62_05625).
10) Phosphoenolpyruvate => Pyruvate. Reaction R00200. No gene is listed for this step.

## Further reactions
* Propanoyl-CoA => (S)-Methylmalonyl-CoA. ATP + Propanoyl-CoA + HCO3- <=> ADP + Orthophosphate + (S)-Methylmalonyl-CoA (R01859, EC 6.4.1.3). Catalysed by propionyl-CoA carboxylase alpha subunit: R0F62_05335; propionyl-CoA carboxylase beta subunit: R0F62_01640.
* Glycine => L-Serine. 5,10-Methylenetetrahydrofolate + Glycine + H2O <=> Tetrahydrofolate + L-Serine (R00945, EC 2.1.2.1). Catalysed by glycine hydroxymethyltransferase: glyA (R0F62_02245).
* Glycine => Ammonia. Glycine + Tetrahydrofolate + NAD+ <=> 5,10-Methylenetetrahydrofolate + Ammonia + CO2 + NADH + H+ (R01221, EC 1.4.1.27). Catalysed by dihydrolipoyl dehydrogenase: lpdA.
* 10-Formyltetrahydrofolate => 5,10-Methenyltetrahydrofolate. 5,10-Methenyltetrahydrofolate + H2O <=> 10-Formyltetrahydrofolate + H+ (R01655, EC 3.5.4.9). Catalysed by methylenetetrahydrofolate dehydrogenase (NADP+) / methenyltetrahydrofolate cyclohydrolase: folD (R0F62_05870).
* 5,10-Methenyltetrahydrofolate => 5,10-Methylenetetrahydrofolate. 5,10-Methylenetetrahydrofolate + NADP+ <=> 5,10-Methenyltetrahydrofolate + NADPH (R01220, EC 1.5.1.5). Catalysed by methylenetetrahydrofolate dehydrogenase (NADP+) / methenyltetrahydrofolate cyclohydrolase: folD.
* Dihydrolipoylprotein => Lipoylprotein. Dihydrolipoylprotein + NAD+ <=> Lipoylprotein + NADH + H+ (R03815, EC 1.8.1.4). Catalysed by dihydrolipoyl dehydrogenase: lpdA.
* D-Ribose 5-phosphate <=> 5-Phospho-alpha-D-ribose 1-diphosphate. ATP + D-Ribose 5-phosphate <=> AMP + 5-Phospho-alpha-D-ribose 1-diphosphate (R01049, EC 2.7.6.1). Catalysed by ribose-phosphate pyrophosphokinase: R0F62_00660.
* (Z)-But-2-ene-1,2,3-tricarboxylate <=> (2S,3R)-3-Hydroxybutane-1,2,3-tricarboxylate. (2S,3R)-3-Hydroxybutane-1,2,3-tricarboxylate <=> (Z)-But-2-ene-1,2,3-tricarboxylate + H2O (R04425, EC 4.2.1.99). Catalysed by aconitate hydratase A / 2-methylisocitrate dehydratase: acnA.
* Pyruvate => Acetyl-CoA. Pyruvate + CoA + NAD+ <=> Acetyl-CoA + CO2 + NADH + H+ (R00209, EC 1.2.1.104). Catalysed by pyruvate dehydrogenase E1 component subunit alpha: pdhA (R0F62_05260); pyruvate dehydrogenase E1 component subunit beta: R0F62_05530; dihydrolipoyl dehydrogenase: lpdA; pyruvate dehydrogenase E2 component (dihydrolipoyllysine-residue acetyltransferase): R0F62_01535.
* 2-Oxoglutarate => Succinyl-CoA. 2-Oxoglutarate + CoA + NAD+ <=> Succinyl-CoA + CO2 + NADH + H+ (R08549, EC 1.2.1.105). Catalysed by 2-oxoglutarate dehydrogenase E1 component: R0F62_00880; dihydrolipoyl dehydrogenase: lpdA; 2-oxoglutarate dehydrogenase E2 component (dihydrolipoamide succinyltransferase): odhB.

## Modules complete in this genome
* Citrate cycle, first carbon oxidation, oxaloacetate => 2-oxoglutarate (M00010)
* Citrate cycle, second carbon oxidation, 2-oxoglutarate => oxaloacetate (M00011)
* PRPP biosynthesis, ribose-5P => PRPP (M00005)
* Citrate cycle (TCA cycle, Krebs cycle) (M00009)
* Pyruvate oxidation, pyruvate => acetyl-CoA (M00307)
* CAM (Crassulacean acid metabolism), light (M00169)
